# Cardiolipin Biosynthesis CL(16:0/22:6(4Z,7Z,10Z,13Z,16Z,19Z)/22:6(4Z,7Z,10Z,13Z,16Z,19Z)/20:4(5Z,8Z,11Z,14Z)) (SMP0092956, PW093977)

Organism: Rattus norvegicus
Category: Metabolic

## Description
Cardiolipin (CL) is an important component of the inner mitochondrial membrane where it constitutes about 20% of the total lipid composition. It is essential for the optimal function of numerous enzymes that are involved in mitochondrial energy metabolism (Wikipedia). Cardiolipin biosynthesis occurs mainly in the mitochondria, but there also exists an alternative synthesis route for CDP-diacylglycerol that takes place in the endoplasmic reticulum. This second route may supplement this pathway. All membrane-localized enzymes are coloured dark green in the image. First, dihydroxyacetone phosphate (or glycerone phosphate) from glycolysis is used by the cytosolic enzyme glycerol-3-phosphate dehydrogenase [NAD(+)] to synthesize sn-glycerol 3-phosphate. Second, the mitochondrial outer membrane enzyme glycerol-3-phosphate acyltransferase esterifies an acyl-group to the sn-1 position of sn-glycerol 3-phosphate to form 1-acyl-sn-glycerol 3-phosphate (lysophosphatidic acid or LPA). Third, the enzyme 1-acyl-sn-glycerol-3-phosphate acyltransferase converts LPA into phosphatidic acid (PA or 1,2-diacyl-sn-glycerol 3-phosphate) by esterifying an acyl-group to the sn-2 position of the glycerol backbone. PA is then transferred to the inner mitochondrial membrane to continue cardiolipin synthesis. Fourth, magnesium-dependent phosphatidate cytidylyltransferase catalyzes the conversion of PA into CDP-diacylglycerol. Fifth, CDP-diacylglycerol--glycerol-3-phosphate 3-phosphatidyltransferase synthesizes phosphatidylglycerophosphate (PGP). Sixth, phosphatidylglycerophosphatase and protein-tyrosine phosphatase dephosphorylates PGP to form phosphatidylglycerol (PG). Last, cardiolipin synthase catalyzes the synthesis of cardiolipin by transferring a phosphatidyl group from a second CDP-diacylglycerol to PG. It requires a divalent metal cation cofactor.

## Steps
1. NADH + Dihydroxyacetone phosphate + Hydrogen Ion => NAD + Glycerol 3-phosphate; catalyst: Glycerol-3-phosphate dehydrogenase [NAD(+)], cytoplasmic (Gpd1l)
2. Palmityl-CoA + Glycerol 3-phosphate => Coenzyme A + LPA(16:0/0:0); catalyst: Glycerol-3-phosphate acyltransferase 2, mitochondrial (Gpat2)
3. Docosahexaenoyl-CoA + LPA(16:0/0:0) => Coenzyme A + PA(16:0/22:6(4Z,7Z,10Z,13Z,16Z,19Z)); catalyst: 1-acylglycerol-3-phosphate O-acyltransferase 1
4. Transport: PA(16:0/22:6(4Z,7Z,10Z,13Z,16Z,19Z)) [Mitochondrial Outer Membrane] => PA(16:0/22:6(4Z,7Z,10Z,13Z,16Z,19Z)) [Mitochondrial Inner Membrane]
5. Cytidine triphosphate + PA(16:0/22:6(4Z,7Z,10Z,13Z,16Z,19Z)) => CDP-DG(16:0/22:6(4Z,7Z,10Z,13Z,16Z,19Z)) + Pyrophosphate; catalyst: Phosphatidate cytidylyltransferase (Cds2); EC 2.7.7.41
6. CDP-DG(16:0/22:6(4Z,7Z,10Z,13Z,16Z,19Z)) + Glycerol 3-phosphate => Cytidine monophosphate + PGP(16:0/22:6(4Z,7Z,10Z,13Z,16Z,19Z)); catalyst: CDP-diacylglycerol--glycerol-3-phosphate 3-phosphatidyltransferase (Pgs1); EC 2.7.8.5
7. Water + PGP(16:0/22:6(4Z,7Z,10Z,13Z,16Z,19Z)) => PG(16:0/22:6(4Z,7Z,10Z,13Z,16Z,19Z)) + Phosphate; catalyst: Phosphatidylglycerophosphatase and protein-tyrosine phosphatase 1 (Ptpmt1)
8. CDP-DG(22:6(4Z,7Z,10Z,13Z,16Z,19Z)/20:4(5Z,8Z,11Z,14Z)) + PG(16:0/22:6(4Z,7Z,10Z,13Z,16Z,19Z)) => Cytidine monophosphate + CL(16:0/22:6(4Z,7Z,10Z,13Z,16Z,19Z)/22:6(4Z,7Z,10Z,13Z,16Z,19Z)/20:4(5Z,8Z,11Z,14Z)); catalyst: Cardiolipin synthase (CMP-forming) (Crls1)

## Linked pathways
Glycolysis via Dihydroxyacetone phosphate

## Proteins
Phosphatidate cytidylyltransferase (Cds2, G3V8W2); Phosphatidylglycerophosphatase and protein-tyrosine phosphatase 1 (Ptpmt1, G3V7B6); CDP-diacylglycerol--glycerol-3-phosphate 3-phosphatidyltransferase (Pgs1, D4A5W8); Cardiolipin synthase (CMP-forming) (Crls1, Q5U2V5); Glycerol-3-phosphate dehydrogenase [NAD(+)] (Gpd1l, D3ZAP9); Glycerol-3-phosphate acyltransferase 2, mitochondrial (Gpat2, D3ZI76); 1-acylglycerol-3-phosphate O-acyltransferase 1

## Metabolites
CDP-DG(16:0/22:6(4Z,7Z,10Z,13Z,16Z,19Z)); CDP-DG(22:6(4Z,7Z,10Z,13Z,16Z,19Z)/20:4(5Z,8Z,11Z,14Z)); CL(16:0/22:6(4Z,7Z,10Z,13Z,16Z,19Z)/22:6(4Z,7Z,10Z,13Z,16Z,19Z)/20:4(5Z,8Z,11Z,14Z)); Coenzyme A; Cytidine monophosphate; Cytidine triphosphate; Dihydroxyacetone phosphate; Docosahexaenoyl-CoA; Glycerol 3-phosphate; Hydrogen Ion; LPA(16:0/0:0); NAD; NADH; PA(16:0/22:6(4Z,7Z,10Z,13Z,16Z,19Z)); PG(16:0/22:6(4Z,7Z,10Z,13Z,16Z,19Z)); PGP(16:0/22:6(4Z,7Z,10Z,13Z,16Z,19Z)); Palmityl-CoA; Phosphate; Pyrophosphate; Water